Purine and Pyrimidine Biosynthesis in an organism or community that the file does not name
Subsystem of SRR9220127.asm1 (Gibbons-Lab/2021_microbiome_course_data), a genome-scale metabolic model of an organism or community that the file does not name. It holds 31 reactions and 60 genes.
The model file names no subsystems; reactions are grouped by the subsystem or pathway that their identifiers have in BiGG, VMH, KEGG or MetaCyc, so a group may be only a fragment of its pathway.

1. Phosphoribosylaminoimidazole carboxylase (mutase rxn) (AIRC3), EC 5.4.99.18
   5-amino-1-(5-phospho-D-ribosyl)imidazole-4-carboxylate <=> 5-phosphoribosyl-5-carboxyaminoimidazole  (cytosol)
   Genes: k141_143_4 or k141_592_49
   Rhea 13193, 13194; KEGG R07405; MetaNetX MNXR95645

2. Aminoimidazole riboside kinase (AIRSK)
   Aminoimidazole-riboside + ATP => ADP + 5-amino-1-(5-phospho-D-ribosyl)imidazole + 3 H+  (cytosol)
   Genes: k141_648_99
   MetaNetX MNXR95647

3. Phosphoribosylaminoimidazole carboxylase (AIRC2), EC 6.3.4.18
   5-amino-1-(5-phospho-D-ribosyl)imidazole + ATP + Bicarbonate => 5-phosphoribosyl-5-carboxyaminoimidazole + ADP + H+ + Phosphate  (cytosol)
   Genes: k141_143_4 or k141_592_50
   Rhea 19317, 19318; MetaNetX MNXR95644

4. Aspartate carbamoyltransferase (ASPCT), EC 2.1.3.2
   L-Aspartate + Carbamoyl phosphate => N-Carbamoyl-L-aspartate + H+ + Phosphate  (cytosol)
   Genes: k141_137_104 or k141_224_2 or k141_240_140 or k141_283_2 or (k141_240_140 and k141_240_141) or (k141_283_2 and k141_292_7)
   Rhea 20013, 20014; KEGG R01397; MetaNetX MNXR96080

5. Dihydroorotase (DHORTS), EC 3.5.2.3
   (S)-Dihydroorotate + H2O <=> N-Carbamoyl-L-aspartate + H+  (cytosol)
   Genes: k141_224_2 or k141_240_99 or k141_292_7 or k141_671_93 or k141_871_15
   Rhea 24296, 24297; KEGG R01993; MetaNetX MNXR97428

6. CTP synthase (glutamine) (CTPS2), EC 6.3.4.2
   ATP + L-Glutamine + H2O + UTP => ADP + CTP + L-Glutamate + 2 H+ + Phosphate  (cytosol)
   Genes: k141_454_3 or k141_682_124
   Rhea 26426, 26427; KEGG R00573; MetaNetX MNXR96945

7. Dihydoorotic acid dehydrogenase (quinone8) (DHORD2)
   (S)-Dihydroorotate + Ubiquinone-8 => Orotate + Ubiquinol-8  (cytosol)
   Genes: k141_104_89 or k141_96_2 or (k141_96_2 and k141_96_3)
   Rhea 28687, 28688; MetaNetX MNXR97418

8. Orotate phosphoribosyltransferase (ORPT), EC 2.4.2.10
   Orotidine 5'-phosphate + Diphosphate <=> Orotate + 5-Phospho-alpha-D-ribose 1-diphosphate  (cytosol)
   Genes: k141_160_46 or k141_228_6
   Rhea 10380, 10381; KEGG R01870; MetaNetX MNXR102231

9. Glutamine phosphoribosyldiphosphate amidotransferase (GLUPRT), EC 2.4.2.14
   L-Glutamine + H2O + 5-Phospho-alpha-D-ribose 1-diphosphate => L-Glutamate + Diphosphate + 5-Phospho-beta-D-ribosylamine  (cytosol)
   Genes: k141_648_61
   Rhea 14905, 14906; KEGG R01072; MetaNetX MNXR100287

10. Phosphoribosylglycinamide synthase (PRAGSr), EC 6.3.4.13
   ATP + Glycine + 5-Phospho-beta-D-ribosylamine <=> ADP + N1-(5-Phospho-D-ribosyl)glycinamide + H+ + Phosphate  (cytosol)
   Genes: k141_235_8 or k141_366_2
   KEGG R04144; MetaNetX MNXR103139

11. Phosphoribosylglycinamide formyltransferase (GARFT), EC 2.1.2.2
   10-Formyltetrahydrofolate + N1-(5-Phospho-D-ribosyl)glycinamide <=> N2-Formyl-N1-(5-phospho-D-ribosyl)glycinamide + H+ + 5,6,7,8-Tetrahydrofolate  (cytosol)
   Genes: k141_366_2 or k141_524_4 or k141_648_222 or k141_654_49
   Rhea 15053, 15054; KEGG R04325; MetaNetX MNXR99623

12. Phosphoribosylformylglycinamidine synthase (PRFGS), EC 6.3.5.3
   ATP + N2-Formyl-N1-(5-phospho-D-ribosyl)glycinamide + L-Glutamine + H2O => ADP + 2-(Formamido)-N1-(5-phospho-D-ribosyl)acetamidine + L-Glutamate + 2 H+ + Phosphate  (cytosol)
   Genes: k141_741_16
   Rhea 17129, 17130; MetaNetX MNXR138721

13. Phosphoribosylaminoimidazole synthase (PRAIS), EC 6.3.3.1
   ATP + 2-(Formamido)-N1-(5-phospho-D-ribosyl)acetamidine => ADP + 5-amino-1-(5-phospho-D-ribosyl)imidazole + H+ + Phosphate  (cytosol)
   Genes: k141_366_2 or k141_648_221
   Rhea 23032, 23033; MetaNetX MNXR138720

14. Phosphoribosylaminoimidazolecarboxamide formyltransferase (AICART), EC 2.1.2.3
   10-Formyltetrahydrofolate + 5-Amino-1-(5-Phospho-D-ribosyl)imidazole-4-carboxamide <=> 5-Formamido-1-(5-phospho-D-ribosyl)imidazole-4-carboxamide + 5,6,7,8-Tetrahydrofolate  (cytosol)
   Genes: k141_112_24 or k141_333_3 or k141_366_1
   Rhea 22192, 22193; KEGG R04560; MetaNetX MNXR95639

15. IMP cyclohydrolase (IMPC), EC 2.1.2.3, 3.5.4.10
   H2O + IMP <=> 5-Formamido-1-(5-phospho-D-ribosyl)imidazole-4-carboxamide  (cytosol)
   Genes: k141_112_24 or k141_333_3 or k141_366_1
   Rhea 18445, 18446; KEGG R01127; MetaNetX MNXR100783

16. GAR transformylase-T (GART), EC 2.1.2.-
   ATP + Formate + N1-(5-Phospho-D-ribosyl)glycinamide => ADP + N2-Formyl-N1-(5-phospho-D-ribosyl)glycinamide + H+ + Phosphate  (cytosol)
   Genes: k141_648_222 or k141_654_49 or k141_93_8
   Rhea 24829, 24830; KEGG R06974; MetaNetX MNXR100042

17. Dihydroorotic acid (menaquinone-8) (DHORD5)
   (S)-Dihydroorotate + Menaquinone 8 => Menaquinol 8 + Orotate  (cytosol)
   Genes: k141_104_89 or (k141_96_2 and k141_96_3)
   Rhea 29199, 29200; MetaNetX MNXR97421

18. Dihydoorotic acid dehydrogenase  irreversible (DHORDi), EC 1.3.99.11
   (S)-Dihydroorotate + O2 => Hydrogen peroxide + Orotate  (cytosol)
   Genes: k141_104_89 or (k141_96_2 and k141_96_3)
   Rhea 15441, 15442; MetaNetX MNXR97426

19. Orotidine-5'-phosphate decarboxylase (OMPDC), EC 4.1.1.23
   H+ + Orotidine 5'-phosphate => CO2 + UMP  (cytosol)
   Genes: k141_160_46 or k141_336_3 or k141_445_61
   Rhea 11596, 11597; KEGG R00965; MetaNetX MNXR102190

20. Phosphoribosylaminoimidazolesuccinocarboxamide synthase (PRASCSi), EC 6.3.2.6
   5-amino-1-(5-phospho-D-ribosyl)imidazole-4-carboxylate + L-Aspartate + ATP => (S)-2-[5-Amino-1-(5-phospho-D-ribosyl)imidazole-4-carboxamido]succinate + ADP + H+ + Phosphate  (cytosol)
   Genes: k141_250_27 or k141_648_197
   Rhea 22628, 22629; KEGG R04591; MetaNetX MNXR108987

21. Adenylosuccinate lyase (ADSL2r), EC 4.3.2.2
   (S)-2-[5-Amino-1-(5-phospho-D-ribosyl)imidazole-4-carboxamido]succinate <=> 5-Amino-1-(5-Phospho-D-ribosyl)imidazole-4-carboxamide + Fumarate  (cytosol)
   Genes: k141_23_2 or k141_671_24
   Rhea 23920, 23921; KEGG R04559; MetaNetX MNXR108966

22. Adenylsuccinate lyase (ADSL1r), EC 4.3.2.2
   N6-(1,2-Dicarboxyethyl)-AMP <=> AMP + Fumarate  (cytosol)
   Genes: k141_23_2 or k141_671_24
   Rhea 16853, 16854; KEGG R01083; MetaNetX MNXR95493

23. Fumarate dependent DHORD (DHORDfum), EC 1.3.98.1
   (S)-Dihydroorotate + Fumarate => Orotate + Succinate  (cytosol)
   Genes: k141_104_89 or k141_343_2 or k141_96_3
   Rhea 30059, 30060; KEGG R01867; MetaNetX MNXR97425

24. Pseudouridine kinase (PSURIK)
   ATP + Pseudouridine => ADP + H+ + Pseudouridine 5 phosphate  (cytosol)
   Genes: k141_691_117

25. YUMP synthetase (YUMPS)
   Alpha-D-Ribose 5-phosphate + Uracil <=> H2O + Pseudouridine 5 phosphate  (cytosol)
   Genes: k141_137_80 or k141_250_24 or k141_502_4 or k141_691_116 or k141_729_196 or (k141_381_15 and k141_430_3 and k141_691_135)
   MetaNetX MNXR103310

26. Adenylosuccinate synthase (ADSS), EC 6.3.4.4
   L-Aspartate + GTP + IMP => N6-(1,2-Dicarboxyethyl)-AMP + GDP + 2 H+ + Phosphate  (cytosol)
   Genes: k141_240_208 or k141_717_3
   Rhea 15753, 15754; KEGG R01135; MetaNetX MNXR95495

27. Guanylate kinase  GMPdATP (GK2), EC 2.7.4.8
   DATP + GMP <=> DADP + GDP  (cytosol)
   Genes: k141_160_52 or k141_408_5
   MetaNetX MNXR100145

28. GMP reductase (GMPR), EC 1.7.1.7
   GMP + 2 H+ + NADPH => IMP + NADP+ + Ammonium  (cytosol)
   Genes: k141_137_36
   Rhea 17185, 17186; KEGG R01134; MetaNetX MNXR100382

29. IMP dehydrogenase (IMPD), EC 1.1.1.205
   H2O + IMP + NAD+ => H+ + NADH + Xanthosine 5'-phosphate  (cytosol)
   Genes: k141_131_1 or k141_156_33 or k141_648_230 or k141_817_18
   Rhea 11708, 11709; KEGG R01130; MetaNetX MNXR100830

30. GMP synthase (GMPS), EC 6.3.5.2
   ATP + Ammonium + Xanthosine 5'-phosphate => AMP + GMP + 2 H+ + Diphosphate  (cytosol)
   Genes: k141_39_2 or k141_648_229
   Rhea 18301, 18302; KEGG R01230; MetaNetX MNXR100383

31. GMP synthase (GMPS2), EC 6.3.5.2
   ATP + L-Glutamine + H2O + Xanthosine 5'-phosphate => AMP + L-Glutamate + GMP + 2 H+ + Diphosphate  (cytosol)
   Genes: k141_39_2 or k141_648_229 or k141_879_13
   Rhea 11680, 11681; KEGG R01231; MetaNetX MNXR100384

Genes: k141_23_2, k141_671_24, k141_240_208, k141_717_3, k141_112_24, k141_333_3, k141_366_1, k141_143_4, k141_592_50, k141_592_49, k141_648_99, k141_137_104, k141_224_2, k141_240_140, k141_283_2, k141_240_141, k141_292_7, k141_454_3, k141_682_124, k141_104_89, k141_96_2, k141_96_3, k141_343_2, k141_240_99, k141_671_93, k141_871_15, k141_366_2, k141_524_4, k141_648_222, k141_654_49, k141_93_8, k141_160_52, k141_408_5, k141_648_61, k141_137_36, k141_39_2, k141_648_229, k141_879_13, k141_131_1, k141_156_33, k141_648_230, k141_817_18, k141_160_46, k141_336_3, k141_445_61, k141_228_6, k141_235_8, k141_648_221, k141_250_27, k141_648_197, k141_741_16, k141_691_117, k141_137_80, k141_250_24, k141_502_4, k141_691_116, k141_729_196, k141_381_15, k141_430_3, k141_691_135